m9-EX_glc_e7.44-osmotic_stress_7minContext_Model (extrevaro/e-merlin): Glycine and Serine Metabolism
Organism: Pseudomonas putida KT2440
5 reactions and 6 genes.
The model file names no subsystems; reactions are grouped by the subsystem or pathway that their identifiers have in BiGG, VMH, KEGG or MetaCyc, so a group may be only a fragment of its pathway.

1. Phosphoglycerate dehydrogenase (PGCD), EC 1.1.1.95
   3-Phospho-D-glycerate + NAD+ → 3-Phosphohydroxypyruvate + H+ + NADH  (cytosol)
   Genes: PP_5155

2. Phosphoserine transaminase (PSERT), EC 2.6.1.52
   3-Phosphohydroxypyruvate + L-Glutamate → 2-Oxoglutarate + O-Phospho-L-serine  (cytosol)
   Genes: PP_1768

3. Phosphoserine phosphatase (L-serine) (PSP_L), EC 3.1.3.3
   H2O + O-Phospho-L-serine → Phosphate + L-Serine  (cytosol)
   Genes: PP_4909

4. Glycine hydroxymethyltransferase, reversible (GHMT2r), EC 2.1.2.1
   5,6,7,8-Tetrahydrofolate + L-Serine → Glycine + H2O + 5,10-Methylenetetrahydrofolate  (cytosol)
   Genes: PP_0322 or PP_0671

5. L-serine dehydrogenase (LSERDHr), EC 1.1.1.276
   NADP+ + L-Serine ⇌ 2-Aminomalonate semialdehyde + H+ + NADPH  (cytosol)
   Genes: PP_4862

Genes: PP_0322, PP_0671, PP_4862, PP_5155, PP_1768, PP_4909